Organism: Rattus norvegicus
Category: Metabolite Pathway / Metabolic
Propagated by homology from SMP0020506

## Summary
A triglyceride (TG, triacylglycerol, TAG, or triacylglyceride) is an ester derived from glycerol and three fatty acids. Triglycerides are the main constituents of body fat in humans and other animals, as well as vegetable fat. They are also present in the blood to enable the bidirectional transference of adipose fat and blood glucose from the liver, and are a major component of human skin oils. (Wikipedia) De novo biosynthesis of triglycerides is also known as the phosphatidic acid pathway, and it is mainly associated with the liver and adipose tissue. All membrane-localized enzymes are coloured dark green in the image. First, dihydroxyacetone phosphate (or glycerone phosphate) from glycolysis is used by the cytosolic enzyme glycerol-3-phosphate dehydrogenase [NAD(+)] to synthesize sn-glycerol 3-phosphate. Second, the mitochondrial outer membrane enzyme glycerol-3-phosphate acyltransferase esterifies an acyl-group to the sn-1 position of sn-glycerol 3-phosphate to form 1-acyl-sn-glycerol 3-phosphate (lysophosphatidic acid or LPA). The next three steps are localized to the endoplasmic reticulum membrane. The enzyme 1-acyl-sn-glycerol-3-phosphate acyltransferase converts LPA into phosphatidic acid (1,2-diacyl-sn-glycerol 3-phosphate) by esterifying an acyl-group to the sn-2 position of the glycerol backbone. Next, magnesium-dependent phosphatidate phosphatase catalyzes the conversion of phosphatidic acid into diacylglycerol. Last, the enzyme diacylglycerol O-acyltransferase synthesizes triacylglycerol from diacylglycerol and a fatty acyl-CoA.

## Reactions among these elements
1. Dihydroxyacetone phosphate + NADH => Glycerol 3-phosphate + NAD; catalyst: Glycerol-3-phosphate dehydrogenase [NAD(+)], cytoplasmic
2. Tetracosanoyl-CoA   + Glycerol 3-phosphate => Coenzyme A + LysoPA(24:0/0:0); catalyst: Glycerol-3-phosphate acyltransferase (Gpat2)
3. LysoPA(24:0/0:0) + Osbondoyl-CoA => Coenzyme A + PA(24:0/22:5(4Z,7Z,10Z,13Z,16Z)); catalyst: 1-Acyl-sn-glycerol-3-phosphate acyltransferase
4. PA(24:0/22:5(4Z,7Z,10Z,13Z,16Z)) + Water => DG(24:0/22:5(4Z,7Z,10Z,13Z,16Z)/0:0) + Phosphate; catalyst: Phosphatidate phosphatase
5. DG(24:0/22:5(4Z,7Z,10Z,13Z,16Z)/0:0) + Osbondoyl-CoA => TG(24:0/22:5(4Z,7Z,10Z,13Z,16Z)/22:5(4Z,7Z,10Z,13Z,16Z)) + Coenzyme A; catalyst: Diacylglycerol O-acyltransferase

## Proteins
Glycerol-3-phosphate dehydrogenase [NAD(+)], cytoplasmic (Gpd1, Q5I0F4)

## Metabolites
Coenzyme A; DG(24:0/22:5(4Z,7Z,10Z,13Z,16Z)/0:0); Dihydroxyacetone phosphate; Glycerol 3-phosphate; Hydrogen Ion; LysoPA(24:0/0:0); NAD; NADH; Osbondoyl-CoA; PA(24:0/22:5(4Z,7Z,10Z,13Z,16Z)); Phosphate; Tetracosanoyl-CoA  ; TG(24:0/22:5(4Z,7Z,10Z,13Z,16Z)/22:5(4Z,7Z,10Z,13Z,16Z)); Water

## References
PMID 15057822, PMID 22673903

Pathway: De Novo Triacylglycerol Biosynthesis TG(24:0/22:5(4Z,7Z,10Z,13Z,16Z)/22:5(4Z,7Z,10Z,13Z,16Z)) (SMP0170322)